# Cardiolipin Biosynthesis CL(i-16:0/i-16:0/24:0/a-25:0) (PW546347)

Organism: Mus musculus
Category: Metabolic
Propagated by homology from PW467134

## Reactions among these elements
1. Dihydroxyacetone phosphate + NADH => Glycerol 3-phosphate + NAD; catalysed by Glycerol-3-phosphate dehydrogenase [NAD(+)], cytoplasmic (Gpd1)

## Proteins
Glycerol-3-phosphate dehydrogenase [NAD(+)], cytoplasmic (Gpd1, P13707); Glycerol-3-phosphate dehydrogenase [NAD(+)], cytoplasmic (Gpd1, Q5DTS5); 1-Acyl-sn-glycerol-3-phosphate acyltransferase epsilon (Agpat5, Q9D1E8); 1-acyl-sn-glycerol-3-phosphate acyltransferase epsilon (Agpat5, Q8CGN6); Phosphatidate cytidylyltransferase 2 (Cds2, Q99L43); Phosphatidate cytidylyltransferase 2 (Cds2, Q6NSU1); CDP-diacylglycerol--glycerol-3-phosphate 3-phosphatidyltransferase, mitochondrial (Pgs1, Q8BHF7); CDP-diacylglycerol--glycerol-3-phosphate 3-phosphatidyltransferase, mitochondrial (Pgs1, Q8R4R7); Phosphatidylglycerophosphatase and protein-tyrosine phosphatase 1 (Ptpmt1, Q66GT5); Phosphatidylglycerophosphatase and protein-tyrosine phosphatase 1 (Ptpmt1, Q9D622); Glycerol-3-phosphate acyltransferase; Cardiolipin synthase

## Genes in the diagram
Gpam, Crls1

## Metabolites
CDP-DG(i-16:0/i-16:0); Coenzyme A; Cytidine monophosphate; Cytidine triphosphate; Dihydroxyacetone phosphate; Glycerol 3-phosphate; Hydrogen Ion; Isohexadecanoyl-CoA; NAD; NADH; PG(16:0/16:0); Phosphate; Pyrophosphate; Water

## Description
Cardiolipin (CL) is an important component of the inner mitochondrial membrane where it constitutes about 20% of the total lipid composition. It is essential for the optimal function of numerous enzymes that are involved in mitochondrial energy metabolism (Wikipedia). Cardiolipin biosynthesis occurs mainly in the mitochondria, but there also exists an alternative synthesis route for CDP-diacylglycerol that takes place in the endoplasmic reticulum. This second route may supplement this pathway. All membrane-localized enzymes are coloured dark green in the image. First, dihydroxyacetone phosphate (or glycerone phosphate) from glycolysis is used by the cytosolic enzyme glycerol-3-phosphate dehydrogenase [NAD(+)] to synthesize sn-glycerol 3-phosphate. Second, the mitochondrial outer membrane enzyme glycerol-3-phosphate acyltransferase esterifies an acyl-group to the sn-1 position of sn-glycerol 3-phosphate to form 1-acyl-sn-glycerol 3-phosphate (lysophosphatidic acid or LPA). Third, the enzyme 1-acyl-sn-glycerol-3-phosphate acyltransferase converts LPA into phosphatidic acid (PA or 1,2-diacyl-sn-glycerol 3-phosphate) by esterifying an acyl-group to the sn-2 position of the glycerol backbone. PA is then transferred to the inner mitochondrial membrane to continue cardiolipin synthesis. Fourth, magnesium-dependent phosphatidate cytidylyltransferase catalyzes the conversion of PA into CDP-diacylglycerol. Fifth, CDP-diacylglycerol--glycerol-3-phosphate 3-phosphatidyltransferase synthesizes phosphatidylglycerophosphate (PGP). Sixth, phosphatidylglycerophosphatase and protein-tyrosine phosphatase dephosphorylates PGP to form phosphatidylglycerol (PG). Last, cardiolipin synthase catalyzes the synthesis of cardiolipin by transferring a phosphatidyl group from a second CDP-diacylglycerol to PG. It requires a divalent metal cation cofactor.